One subsystem of Path2Models BMID000000140291, a genome-scale metabolic model of Bacillus cereus (strain ATCC 14579 / DSM 31): 2 reactions and 4 genes.
The model assigns no subsystems; reactions are grouped by the KEGG pathway of their KEGG reaction, so a group may be only a fragment of its pathway. Arrows are two-way because the pipeline did not curate directions.

- H(+) + NADH(2-) + acetyl-CoA(4-) <=> CoA + acetaldehyde + NAD(+) in the intracellular. acetaldehyde:NAD+ oxidoreductase (CoA-acetylating) (EC 1.2.1.10), encoded by BC4365 or MetaCyc_GJEU_4361_MONOMER.
- (3E)-2-oxohex-3-enedioate <=> (3E)-2-oxohex-3-enedioate in the intracellular. R03966 (EC 5.3.2.-, 5.3.2.6), encoded by BC3394 or BC5378.

Genes: BC3394, BC5378, BC4365, MetaCyc_GJEU_4361_MONOMER

Subsystem: Dioxin degradation